SRR9205996.asm1 (Gibbons-Lab/2021_microbiome_course_data): Pyruvate metabolism
Organism: an organism or community that the file does not name
14 reactions and 17 genes.
The model file names no subsystems; reactions are grouped by the subsystem or pathway that their identifiers have in BiGG, VMH, KEGG or MetaCyc, so a group may be only a fragment of its pathway.

reaction | equation | compartment | EC | gene rule | PMID
2-alpha-Hydroxyethylthiamine diphosphate lipoamide | Hydroxy ethyl Thiamin diphosphate + Lipoamide ⇌ S-Acetyldihydrolipoamide + Thiamine diphosphate | cytosol | - | k141_7_31 | -
Alcohol dehydrogenase (L-lactaldehyde) | L-Lactaldehyde + Nicotinamide adenine dinucleotide ⇌ H+ + Methylglyoxal + Nicotinamide adenine dinucleotide - reduced | cytosol | 1.1.1.21, 1.1.1.6, 1.1.1.78 | k141_43_45 | -
Aldose reductase (acetol) | Acetol cytosol + H+ + Nicotinamide adenine dinucleotide phosphate - reduced → (S)-Propane-1,2-diol + Nicotinamide adenine dinucleotide phosphate | cytosol | - | k141_21_147 or k141_21_253 | -
D-lactate dehydrogenase | D-Lactate + Nicotinamide adenine dinucleotide ⇌ H+ + Nicotinamide adenine dinucleotide - reduced + Pyruvate | cytosol | 1.1.1.28 | k141_10_133 or k141_10_201 or k141_34_258 | -
Pyruvate formate lyase | Coenzyme A + Pyruvate → Acetyl-CoA + Formate | cytosol | 2.3.1.54 | k141_34_183 or k141_34_184 or (k141_34_183 and k141_34_184) | -
Acetaldehyde dehydrogenase (acetylating) | Acetaldehyde + Coenzyme A + Nicotinamide adenine dinucleotide ⇌ Acetyl-CoA + H+ + Nicotinamide adenine dinucleotide - reduced | cytosol | 1.2.1.10 | k141_21_147 | -
Phosphotransacetylase | Acetyl-CoA + Phosphate ⇌ Acetyl phosphate + Coenzyme A | cytosol | 2.3.1.8 | k141_19_48 or k141_34_299 | -
Succinyl-CoA:acetate CoA transferase | Acetate + Succinyl-CoA ⇌ Acetyl-CoA + Succinate | cytosol | 2.8.3.18 | k141_37_27 | -
Pyruvate flavodoxin oxidoreductase | Coenzyme A + Flavodoxin (oxidized) - obsolete + H+ + Pyruvate → Acetyl-CoA + CO2 + Flavodoxin (reduced) - obsolete | cytosol | 1.2.7.-, 1.2.7.1 | k141_10_230 | -
Sodium transport out via ABC system | ATP [cytosol] + H2O [cytosol] + Sodium [cytosol] → ADP [cytosol] + H+ [cytosol] + Sodium [extracellular space] + Phosphate [cytosol] | several | 3.6.3.15, 3.6.3.7 | k141_21_295 | -
Oxaloacetate decarboxylase | H+ + Oxaloacetate → CO2 + Pyruvate | cytosol | 1.1.1.38, 1.1.1.40, 4.1.1.3 | k141_19_48 or (k141_21_34 and k141_37_25) | -
Oxaloacetate decarboxylase sodium pump | H+ [cytosol] + 2 Sodium [cytosol] + Oxaloacetate [cytosol] → CO2 [cytosol] + 2 Sodium [periplasm] + Pyruvate [cytosol] | several | - | k141_21_34 and k141_37_25 | -
Alcohol dehydrogenase  reverse rxn  acetaldehyde   ethanol | Acetaldehyde + H+ + Nicotinamide adenine dinucleotide - reduced ⇌ Ethanol + Nicotinamide adenine dinucleotide | cytosol | 1.1.1.1, 1.1.1.71 | k141_19_32 | -
Alcohol dehydrogenase (ethanol) | Ethanol + Nicotinamide adenine dinucleotide ⇌ Acetaldehyde + H+ + Nicotinamide adenine dinucleotide - reduced | cytosol | 1.1.1.1, 1.1.1.71 | k141_21_147 | -